One subsystem of AGORA2 Lachnospiraceae bacterium 3 1 57FAA CT1, a genome-scale metabolic model of Lachnospiraceae bacterium 3 1 57FAA CT1, version 2.01: 174 reactions and 10 genes.
Reactions are grouped by the subsystem they have in other AGORA2 strains.

- 1-hydroxy S-ibuprofen-glucuronide + H2O => 1-hydroxy S-ibuprofen + D-glucuronate + H+ in the extracellular. 1-hydroxy S-ibuprofen beta-glucuronidase  extracellular, encoded by 658086.3.4350_55.peg.
- 1-OH-midazolam-glucuronide + H2O => 1-OH-midazolam + D-glucuronate in the extracellular. 1-OH-midazolam-glucuronide beta-glucuronidase  extracellular, encoded by 658086.3.4350_55.peg.
- 2-hydroxy-atorvastatin-acyl-glucuronide + H2O => 2-hydroxy-atorvastatin-acid / ortho-hydroxy-atorvastatin acid + D-glucuronate + H+ in the extracellular. 2-hydroxy-atorvastatin-acyl-glucuronide beta-glucuronidase  extracellular, encoded by 658086.3.4350_55.peg.
- 2-hydroxy-atorvastatin-lactone-glucuronide + H2O => 2-hydroxy-atorvastatin-lactone / ortho-hydroxy-atorvastatin lactone + D-glucuronate in the extracellular. 2-hydroxy-atorvastatin-lactone-glucuronide beta-glucuronidase  extracellular, encoded by 658086.3.4350_55.peg.
- 2-hydroxy S-ibuprofen-glucuronide + H2O => 2-hydroxy-S-ibuprofen + D-glucuronate + H+ in the extracellular. 2-hydroxy-S-ibuprofen beta-glucuronidase  extracellular, encoded by 658086.3.4350_55.peg.
- 2-Hydroxy Carbamazepine Glucuronide + H2O => 2-Hydroxycarbamazepine + D-glucuronate in the extracellular. 2-Hydroxy Carbamazepine Glucuronide beta-glucuronidase  extracellular, encoded by 658086.3.4350_55.peg.
- 2-Hydroxymetronidazole Glucuronide + H2O => 2-Hydroxymetronidazole + D-glucuronate in the extracellular. 2-Hydroxymetronidazole Glucuronide beta-glucuronidase  extracellular, encoded by 658086.3.4350_55.peg.
- 3-hydroxy S-ibuprofen-glucuronide + H2O => 3-hydroxy S-ibuprofen + D-glucuronate + H+ in the extracellular. 3-hydroxy S-ibuprofen beta-glucuronidase  extracellular, encoded by 658086.3.4350_55.peg.
- 3-Hydroxy Carbamazepine Glucuronide + H2O => 3-Hydroxycarbamazepine + D-glucuronate in the extracellular. 3-Hydroxy Carbamazepine Glucuronide beta-glucuronidase  extracellular, encoded by 658086.3.4350_55.peg.
- 3-Hydroxydesloratadine Glucuronide + H2O => 3-Hydroxydesloratadine + D-glucuronate in the extracellular. 3-Hydroxydesloratadine Glucuronide beta-glucuronidase  extracellular, encoded by 658086.3.4350_55.peg.
- 3-Hydroxy N-Desethylamiodarone Glucuronide (3-Hydroxy_MDEA_Glc) (M15) + H2O => 3-Hydroxy N-Desethylamiodarone (3-Hydroxy_MDEA) (M8) + D-glucuronate in the extracellular. 3-Hydroxy N-Desethylamiodarone Glucuronide (3-Hydroxy_MDEA_Glc) (M15) beta-glucuronidase  extracellular, encoded by 658086.3.4350_55.peg.
- 3-Hydroxymorphinan O-Glucuronide + H2O => 3-Hydroxymorphinan + D-glucuronate in the extracellular. 3-Hydroxymorphinan O-Glucuronide beta-glucuronidase  extracellular, encoded by 658086.3.4350_55.peg.
- 4-Dehydroxytempol 1-O-Glucuronide + H2O => 4-Dehydroxytempol + D-glucuronate + H+ in the extracellular. 4-Dehydroxytempol 1-O-Glucuronide beta-glucuronidase  extracellular, encoded by 658086.3.4350_55.peg.
- 4-OH-midazolam-glucuronide + H2O => 4-OH-midazolam + D-glucuronate in the extracellular. 4-OH-midazolam-glucuronide beta-glucuronidase  extracellular, encoded by 658086.3.4350_55.peg.
- 4-Hydroxydiclofenac Glucuronide + H2O => 4-Hydroxydiclofenac + D-glucuronate + H+ in the extracellular. 4-Hydroxydiclofenac Glucuronide beta-glucuronidase  extracellular, encoded by 658086.3.4350_55.peg.
- 4-Hydroxybenzyl Ketoprofen Glucuronide + H2O => 4-Hydroxybenzyl Ketoprofen + D-glucuronate + H+ in the extracellular. 4-Hydroxybenzyl Ketoprofen Glucuronide beta-glucuronidase  extracellular, encoded by 658086.3.4350_55.peg.
- 4-Hydroxy Levamisole Glucuronide + H2O => 4-Hydroxy Levamisole (M1) + D-glucuronate in the extracellular. 4-Hydroxy Levamisole Glucuronide beta-glucuronidase  extracellular, encoded by 658086.3.4350_55.peg.
- 4-Hydroxymethamphetamine Glucuronide + H2O => 4-Hydroxymethamphetamine + D-glucuronate + H+ in the extracellular. 4-Hydroxymethamphetamine Glucuronide beta-glucuronidase  extracellular, encoded by 658086.3.4350_55.peg.
- 4-Hydroxypropranolol Glucuronide + H2O => 4-Hydroxypropanolol + D-glucuronate in the extracellular. 4-Hydroxypropranolol Glucuronide beta-glucuronidase  extracellular, encoded by 658086.3.4350_55.peg.
- 4-Hydroxy Triazolam Glucuronide + H2O => 4-Hydroxytriazolam + D-glucuronate in the extracellular. 4-Hydroxy Triazolam Glucuronide beta-glucuronidase  extracellular, encoded by 658086.3.4350_55.peg.
- 4-Hydroxyvoriconazole Glucuronide + H2O => 4-Hydroxyvoriconazole + D-glucuronate + H+ in the extracellular. 4-Hydroxyvoriconazole Glucuronide beta-glucuronidase  extracellular, encoded by 658086.3.4350_55.peg.
- 5-hydroxy-fluvastatin-glucuronide + H2O => 5-hydroxy-fluvastatin + D-glucuronate in the extracellular. 5-hydroxy-fluvastatin-glucuronide beta-glucuronidase  extracellular, encoded by 658086.3.4350_55.peg.
- 5-Hydroxy-Sulfapyridine-O-Glucuronide + H2O => 5-Hydroxy-Sulfapyridine + D-glucuronate + H+ in the extracellular. 5-Hydroxy-Sulfapyridine-O-Glucuronide beta-glucuronidase  extracellular, encoded by 658086.3.4350_55.peg.
- 6-beta-OH-gliclazide-glucuronide + H2O => 6-beta-OH-gliclazide + D-glucuronate in the extracellular. 6-beta-OH-gliclazide-glucuronide beta-glucuronidase  extracellular, encoded by 658086.3.4350_55.peg.
- 6-hydroxy-fluvastatin-glucuronide + H2O => 6-hydroxy-fluvastatin + D-glucuronate in the extracellular. 6-hydroxy-fluvastatin-glucuronide beta-glucuronidase  extracellular, encoded by 658086.3.4350_55.peg.
- 7-beta-OH-gliclazide-glucuronide + H2O => 7-beta-OH-gliclazide + D-glucuronate in the extracellular. 7-beta-OH-gliclazide beta-glucuronidase  extracellular, encoded by 658086.3.4350_55.peg.
- 7-hydroxy-Efavirenz Glucuronide + H2O => 7-hydroxy-Efavirenz + D-glucuronate + H+ in the extracellular. 7-hydroxy-Efavirenz Glucuronide beta-glucuronidase  extracellular, encoded by 658086.3.4350_55.peg.
- 8,14-Dihydroxyefavirenz Glucuronide + H2O => 8,14-Dihydroxyefavirenz + D-glucuronate + H+ in the extracellular. 8 14-Dihydroxyefavirenz Glucuronide beta-glucuronidase  extracellular, encoded by 658086.3.4350_55.peg.
- 8-hydroxy-Efavirenz Glucuronide + H2O => 8-hydroxy-Efavirenz + D-glucuronate + H+ in the extracellular. 8-hydroxy-Efavirenz Glucuronide beta-glucuronidase  extracellular, encoded by 658086.3.4350_55.peg.
- Acetaminophen glucuronide + H2O => acetaminophen/ paracetamol + D-glucuronate in the extracellular. Acetaminophen glucuronide beta-glucuronidase  extracellular, encoded by 658086.3.4350_55.peg.
- Acetaminophen Glucuronide + H2O => acetaminophen/ paracetamol + D-glucuronate in the extracellular. Acetaminophen Glucuronide beta-glucuronidase  extracellular, encoded by 658086.3.4350_55.peg.
- Acetyl 4-Aminobenzoylglycine Glucuronide + H2O => Acetyl 4-Aminobenzoylglycine + D-glucuronate in the extracellular. Acetyl 4-Aminobenzoylglycine Glucuronide beta-glucuronidase  extracellular, encoded by 658086.3.4350_55.peg.
- O2 [extracellular] + R788 (Fostamatinib) [extracellular] => CO2 [extracellular] + H+ [cytoplasm] + phosphate [cytoplasm] + R406 [extracellular]. Glycerone Phosphate Phosphohydrolase (Fostamatinib), encoded by 658086.3.4391.peg.
- 4-Hydroxyalprazolam Glucuronide + H2O => 4-Hydroxyalprazolam + D-glucuronate in the extracellular. 4-Hydroxyalprazolam Glucuronide beta-glucuronidase  extracellular, encoded by 658086.3.4350_55.peg.
- Alpha-Hydroxyalprazolam Glucuronide + H2O => Alpha-Hydroxyalprazolam + D-glucuronate in the extracellular. Alpha-Hydroxyalprazolam Glucuronide beta-glucuronidase  extracellular, encoded by 658086.3.4350_55.peg.
- Desmethylalfentanil Glucuronide (AM14 Glucuronide) + H2O => Desmethylalfentanil (AM14) + D-glucuronate + H+ in the extracellular. Desmethylalfentanil Glucuronide (AM14 Glucuronide) beta-glucuronidase  extracellular, encoded by 658086.3.4350_55.peg.
- AM1c-glucuronide (cyclosporine) + H2O => AM1c (cyclosporine) + D-glucuronate in the extracellular. AM1c-glucuronide (cyclosporine) beta-glucuronidase  extracellular, encoded by 658086.3.4350_55.peg.
- N-(4-Hydroxyphenyl)Propanamide Glucuronide (AM5 Glucuronide) + H2O => N-(4-Hydroxyphenyl)Propanamide (AM5) + D-glucuronate + H+ in the extracellular. N-(4-Hydroxyphenyl)Propanamide Glucuronide (AM5 Glucuronide) beta-glucuronidase  extracellular, encoded by 658086.3.4350_55.peg.
- Desmethylnoralfentanil Glucuronide (AM6 Glucuronide) + H2O => Desmethylnoralfentanil (AM6) + D-glucuronate + H+ in the extracellular. Desmethylnoralfentanil Glucuronide (AM6 Glucuronide) beta-glucuronidase  extracellular, encoded by 658086.3.4350_55.peg.
- Carboxylamiodarone Glucuronide (M19) + H2O => Carboxylamiodarone (M12) + D-glucuronate + H+ in the extracellular. Carboxylamiodarone Glucuronide (M19) beta-glucuronidase  extracellular, encoded by 658086.3.4350_55.peg.
- Amiodarone Glucuronide (M16) + H2O => Amiodarone + D-glucuronate + H+ in the extracellular. Amiodarone Glucuronide (M16) beta-glucuronidase  extracellular, encoded by 658086.3.4350_55.peg.
- Amantadine M6 Glucuronide + H2O => Oxidation Product Of M3 M6 + D-glucuronate in the extracellular. Amantadine M6 Glucuronide beta-glucuronidase  extracellular, encoded by 658086.3.4350_55.peg.
- 4-Aminobenzoylglycine Glucuronide + H2O => 4-Aminobenzoylglycine + D-glucuronate in the extracellular. 4-Aminobenzoylglycine Glucuronide beta-glucuronidase  extracellular, encoded by 658086.3.4350_55.peg.
- atorvastatin-acyl-glucuronide / G2 => atorvastatin-lactone + D-glucuronate in the extracellular. atorvastatin-acyl-glucuronide / G2 beta-glucuronidase  extracellular, encoded by 658086.3.4350_55.peg.
- atorvastatin-ether-glucuronide -G1 + 2 H2O => atorvastatin-acid + 2 D-glucuronate in the extracellular. atorvastatin-ether-glucuronide -G1 beta-glucuronidase  extracellular, encoded by 658086.3.4350_55.peg.
- atorvastatin-lactone-ether-glucuronide / G3 + H2O => atorvastatin-lactone + D-glucuronate in the extracellular. atorvastatin-lactone-ether-glucuronide / G3 beta-glucuronidase  extracellular, encoded by 658086.3.4350_55.peg.
- Bis-(P-Hydroxy-Phenyl)-Pyridyl-2-Methane Glucuronide + H2O => (Bis-(P-Hydroxyphenyl)-Pyridyl-2-Methane + D-glucuronate + H+ in the extracellular. Bis-(P-Hydroxy-Phenyl)-Pyridyl-2-Methane Glucuronide beta-glucuronidase  extracellular, encoded by 658086.3.4350_55.peg.
- BILR M10 + H2O => BILR 355 + D-glucuronate + H+ in the extracellular. BILR M10 beta-glucuronidase  extracellular, encoded by 658086.3.4350_55.peg.
- BILR M12 + H2O => BILR M7 + D-glucuronate + H+ in the extracellular. BILR M12 beta-glucuronidase  extracellular, encoded by 658086.3.4350_55.peg.
- BILR M15 + H2O => BILR M14 + D-glucuronate + H+ in the extracellular. BILR M15 beta-glucuronidase  extracellular, encoded by 658086.3.4350_55.peg.
- BILR M16 + H2O => BILR 355 + D-glucuronate + H+ in the extracellular. BILR M16 beta-glucuronidase  extracellular, encoded by 658086.3.4350_55.peg.
- Bosentan Glucuronide + H2O => Bosentan + D-glucuronate + H+ in the extracellular. Bosentan Glucuronide beta-glucuronidase  extracellular, encoded by 658086.3.4350_55.peg.
- Benzoic Acid Glucuronide + H2O => benzoate + D-glucuronate + H+ in the extracellular. Benzoic acid glucuronide beta-glucuronidase  extracellular, encoded by 658086.3.4350_55.peg.
- Chloramphenicol + H+ + NADPH <=> H2O + NADP+ + Nitrosochloramphenicol in the cytoplasm. Chloramphenicol Microbiota nitroreduction, encoded by 658086.3.1802.peg or 658086.3.5911.peg.
- S-carboxy ibuprofen glucuronide + H2O => S-carboxy ibuprofen + D-glucuronate + H+ in the extracellular. S-carboxy ibuprofen beta-glucuronidase  extracellular, encoded by 658086.3.4350_55.peg.
- Carbamazepine Glucuronide + H2O => Carbamazepine + D-glucuronate in the extracellular. Carbamazepine Glucuronide beta-glucuronidase  extracellular, encoded by 658086.3.4350_55.peg.
- CD6168 Glucuronide + H2O => CD6168 + D-glucuronate + 2 H+ in the extracellular. CD6168 Glucuronide beta-glucuronidase  extracellular, encoded by 658086.3.4350_55.peg.
- Chloramphenicol 3-Glucuronide + H2O => Chloramphenicol + D-glucuronate in the extracellular. Chloramphenicol 3-Glucuronide beta-glucuronidase  extracellular, encoded by 658086.3.4350_55.peg.
- Carboxycelecoxib Glucuronide + H2O => Carboxycelecoxib + D-glucuronate + H+ in the extracellular. Carboxycelecoxib Glucuronide beta-glucuronidase  extracellular, encoded by 658086.3.4350_55.peg.
- Celecoxib Glucuronide + H2O => Celecoxib + D-glucuronate in the extracellular. Celecoxib Glucuronide beta-glucuronidase  extracellular, encoded by 658086.3.4350_55.peg.
- Clopidogrel Acyl-Beta-D-Glucuronide + H2O => Clopidogrel Carboxylic Acid + D-glucuronate in the extracellular. Clopidogrel Acyl-Beta-D-Glucuronide beta-glucuronidase  extracellular, encoded by 658086.3.4350_55.peg.
- cerivastatin-M1-glucuronide + H2O => cerivastatin-M1 + D-glucuronate in the extracellular. cerivastatin-M1-glucuronide beta-glucuronidase  extracellular, encoded by 658086.3.4350_55.peg.
- cerivastatin-M23-glucuronide + H2O => cerivastatin-M23 + D-glucuronate in the extracellular. cerivastatin-M23-glucuronide beta-glucuronidase  extracellular, encoded by 658086.3.4350_55.peg.
- Clonazepam + 3 H+ + 3 NADPH <=> 7-Aminoclonazepam + 2 H2O + 3 NADP+ in the cytoplasm. Clonazepam Microbiota nitroreduction, encoded by 658086.3.1802.peg or 658086.3.5911.peg.
- Deaminated Amiodarone Glucuronide (M14) + H2O => Deaminated Amiodarone (M5) + D-glucuronate in the extracellular. Deaminated Amiodarone Glucuronide (M14) beta-glucuronidase  extracellular, encoded by 658086.3.4350_55.peg.
- Diclofenac Acyl Glucuronide + H2O => Diclofenac + D-glucuronate + H+ in the extracellular. Diclofenac Acyl Glucuronide beta-glucuronidase  extracellular, encoded by 658086.3.4350_55.peg.
- Di-N-Desethylamiodarone Glucuronide Conjugate (DDEA_Glc) + H2O => Di-N-Desethylamiodarone (DDEA) + D-glucuronate in the extracellular. Di-N-Desethylamiodarone Glucuronide Conjugate (DDEA_Glc) beta-glucuronidase  extracellular, encoded by 658086.3.4350_55.peg.
- Desmethylastemozole Glucuronide + H2O => Desmethylastemizole + D-glucuronate in the extracellular. Desmethylastemozole Glucuronide beta-glucuronidase  extracellular, encoded by 658086.3.4350_55.peg.
- Gemcitabine + H2O + H+ => 2,2-Difluorodeoxyuridine + Ammonium in the cytoplasm. Cytidine Deaminase (Gemcitabine), encoded by 658086.3.2629.peg or 658086.3.4449.peg.
- Digoxin 16-Glucuronide + H2O => Digoxin + D-glucuronate + H+ in the extracellular. Digoxin 16-Glucuronide beta-glucuronidase  extracellular, encoded by 658086.3.4350_55.peg.
- Deleobuvir Glucuronide + H2O => Deleobuvir + D-glucuronate + 2 H+ in the extracellular. Deleobuvir Glucuronide beta-glucuronidase  extracellular, encoded by 658086.3.4350_55.peg.
- Donepezil Metabolite M11 + H2O => 6-O-Desmethyldonepezil + D-glucuronate in the extracellular. Donepezil Metabolite M11 beta-glucuronidase  extracellular, encoded by 658086.3.4350_55.peg.
- Donepezil Metabolite M12 + H2O => 5-O-Desmethyl Donepezil + D-glucuronate in the extracellular. Donepezil Metabolite M12 beta-glucuronidase  extracellular, encoded by 658086.3.4350_55.peg.
- Donepezil Metabolite M13 + H2O => Donepezil Metabolite M9 + D-glucuronate in the extracellular. Donepezil Metabolite M13 beta-glucuronidase  extracellular, encoded by 658086.3.4350_55.peg.
- Donepezil Metabolite M14 + H2O => Donepezil Metabolite M9 + D-glucuronate in the extracellular. Donepezil Metabolite M14 beta-glucuronidase  extracellular, encoded by 658086.3.4350_55.peg.
- Etravarine Dihydroxylated Glucuronide + H2O => Etravarine Dihydroxylated (M4, M5, M6) + D-glucuronate + H+ in the extracellular. Etravarine Dihydroxylated Glucuronide beta-glucuronidase  extracellular, encoded by 658086.3.4350_55.peg.
- Dihydroxyvoriconazole Glucuronide + H2O => Dihydroxyvoriconazole + D-glucuronate + H+ in the extracellular. Dihydroxyvoriconazole Glucuronide beta-glucuronidase  extracellular, encoded by 658086.3.4350_55.peg.
- Dextrorphan O-Glucuronide + H2O => Dextrorphan + D-glucuronate + H+ in the extracellular. Dextrorphan O-Glucuronide beta-glucuronidase  extracellular, encoded by 658086.3.4350_55.peg.
- Efavirenz Glucuronide + H2O => Efavirenz + D-glucuronate + H+ in the extracellular. Efavirenz Glucuronide beta-glucuronidase  extracellular, encoded by 658086.3.4350_55.peg.
- Eltrombopag Glucuronide (M2) + H2O => Eltrombopag + D-glucuronate + H+ in the extracellular. Eltrombopag Glucuronide (M2) beta-glucuronidase  extracellular, encoded by 658086.3.4350_55.peg.
- Eltrombopag M4 (Glucuronide Conjugate) + H2O => D-glucuronate + H+ + Sb_Y (Intermediate Of M4) in the extracellular. Eltrombopag M4 (Glucuronide Conjugate) beta-glucuronidase  extracellular, encoded by 658086.3.4350_55.peg.
- 17beta-estradiol 3-glucosiduronic acid + H2O => Estradiol c + D-glucuronate + H+ in the extracellular. Estradiol-17-glucuronide beta-glucuronidase  extracellular, encoded by 658086.3.4350_55.peg.
- 16-Glucuronide-estriol + H2O => Estriol c + D-glucuronate + H+ in the extracellular. Estriol-16-glucuronide beta-glucuronidase  extracellular, encoded by 658086.3.4350_55.peg.
- estrone 3-glucosiduronic acid + H2O => Estrone cytosol + D-glucuronate + H+ in the extracellular. Estrone-3-glucuronide beta-glucuronidase  extracellular, encoded by 658086.3.4350_55.peg.
- Ezetimibe Glucuronide + H2O => Ezetimibe + D-glucuronate in the extracellular. Ezetimibe Glucuronide beta-glucuronidase  extracellular, encoded by 658086.3.4350_55.peg.
- 5-Fluorocytosine + H2O + H+ => 5-Fluorouracil + Ammonium in the cytoplasm. Cytosine Deaminase (5-Fluorocytosine), encoded by 658086.3.4825.peg.
- fluvstatin-glucuronide + H2O => fluvastatin + D-glucuronate in the extracellular. fluvstatin-glucuronide beta-glucuronidase  extracellular, encoded by 658086.3.4350_55.peg.
- des-isopropyl-dihydro-fluvastatin-tetranor-glucuronide + H2O => des-isopropyl-dihydro-fluvastatin-tetranor + D-glucuronate in the extracellular. des-isopropyl-dihydro-fluvastatin-tetranor-glucuronide beta-glucuronidase  extracellular, encoded by 658086.3.4350_55.peg.
- H2O + Lactulose => D-Fructose + D-Galactose in the extracellular. B-Galactosidase (Lactulose), Extracellular, encoded by 658086.3.4082_8.peg or 658086.3.4715_9.peg or 658086.3.970_9.peg.
- Galantamine Glucuronide + H2O => D-glucuronate + Galantamine in the extracellular. Galantamine Glucuronide beta-glucuronidase  extracellular, encoded by 658086.3.4350_55.peg.
- Gemfibrozil 1-O-Beta-Glucuronide + H2O => D-glucuronate + Gemfibrozil + H+ in the extracellular. Gemfibrozil 1-O-Beta-Glucuronide beta-glucuronidase  extracellular, encoded by 658086.3.4350_55.peg.
- M3 Glucuronide + H2O => D-glucuronate + Gemfibrozil M3 (Benzoic Acid Metabolite) + H+ in the extracellular. M3 Glucuronide beta-glucuronidase  extracellular, encoded by 658086.3.4350_55.peg.
- M2 Glucuronide + H2O => D-glucuronate + Gemfibrozil M2 (Benzyl Alcohol Metabolite) + H+ in the extracellular. M2 Glucuronide beta-glucuronidase  extracellular, encoded by 658086.3.4350_55.peg.
- M1 Glucuronide + H2O => D-glucuronate + Gemfibrozil M1 (4-Ring Hydroxylated Metabolite) + H+ in the extracellular. M1 Glucuronide beta-glucuronidase  extracellular, encoded by 658086.3.4350_55.peg.
- glucuronide-thiomethyl-acetaminophen conjugate + H2O => D-glucuronate + thiomethyl-conjugate-acetaminophen in the extracellular. glucuronide-thiomethyl-acetaminophen conjugate beta-glucuronidase  extracellular, encoded by 658086.3.4350_55.peg.
- H2O + Hesperetin 3,7-Diglucuronide => D-glucuronate + Hesperetin 7-O-Glucuronide (Aglycone Of Hesperidin) in the extracellular. Hesperetin 3 7-Diglucuronide beta-glucuronidase  extracellular, encoded by 658086.3.4350_55.peg.
- H2O + Hesperetin 7-O-Glucuronide (Aglycone Of Hesperidin) => D-glucuronate + Hesperetin in the extracellular. Hesperetin 7-O-Glucuronide (Aglycone Of Hesperidin) beta-glucuronidase  extracellular, encoded by 658086.3.4350_55.peg.
- H2O + Hesperetin 3,7-Diglucuronide => D-glucuronate + Hesperetin 3-O-Glucuronide (Aglycone Of Hesperidin) in the extracellular. Hesperetin 3 7-Diglucuronide beta-glucuronidase  extracellular, encoded by 658086.3.4350_55.peg.
- H2O + Hesperetin 3-O-Glucuronide (Aglycone Of Hesperidin) => D-glucuronate + Hesperetin in the extracellular. Hesperetin 3-O-Glucuronide (Aglycone Of Hesperidin) beta-glucuronidase  extracellular, encoded by 658086.3.4350_55.peg.
- H2O + Hesperetin 3-O-Glucuronide 7-Sulfate => D-glucuronate + H+ + Hesperetin 7-O-Sulfate in the extracellular. Hesperetin 3-O-Glucuronide 7-Sulfate beta-glucuronidase  extracellular, encoded by 658086.3.4350_55.peg.
- H2O + Hesperetin 7-O-Glucuronide 3-Sulfate => D-glucuronate + H+ + Hesperetin 3-O-Sulfate in the extracellular. Hesperetin 7-O-Glucuronide 3-Sulfate beta-glucuronidase  extracellular, encoded by 658086.3.4350_55.peg.
- H2O + ibuprofen acyl glucuronide => D-glucuronate + H+ + ibuprofen-S in the extracellular. ibuprofen acyl glucuronide beta-glucuronidase  extracellular, encoded by 658086.3.4350_55.peg.
- H2O + Indomethacin Glucuronide => D-glucuronate + H+ + Indomethacin in the extracellular. Indomethacin Glucuronide beta-glucuronidase  extracellular, encoded by 658086.3.4350_55.peg.
- H2O + Indanyl Glucuronide M1 => D-glucuronate + H+ + Indinavir in the extracellular. Indanyl Glucuronide M1 beta-glucuronidase  extracellular, encoded by 658086.3.4350_55.peg.
- H2O + Isosorbide 5-Mononitrate 2-Beta-D-Glucuronide => D-glucuronate + Isosorbide 5-Mononitrate in the extracellular. Isosorbide 5-Mononitrate 2-Beta-D-Glucuronide beta-glucuronidase  extracellular, encoded by 658086.3.4350_55.peg.
- H2O + Ketoprofen Glucuronide => D-glucuronate + H+ + Ketoprofen (2-(3-Benzoylphenyl)Propionic Acid) in the extracellular. Ketoprofen Glucuronide beta-glucuronidase  extracellular, encoded by 658086.3.4350_55.peg.
- H2O + Losartan-N1-glucuronide => D-glucuronate + H+ + Losartan in the extracellular. Losartan-N1-glucuronide beta-glucuronidase  extracellular, encoded by 658086.3.4350_55.peg.
- H2O + Losartan-M4 (glucuronide derivative) => D-glucuronate + H+ + Losartan-E3174/ losartan-M6 in the extracellular. Losartan-M4 (glucuronide derivative) beta-glucuronidase  extracellular, encoded by 658086.3.4350_55.peg.
- H2O + Losartan-N2-glucuronide / Losartan-M7 => D-glucuronate + H+ + Losartan in the extracellular. Losartan-N2-glucuronide / Losartan-M7 beta-glucuronidase  extracellular, encoded by 658086.3.4350_55.peg.
- H2O + Midazolam-Glucuronide => D-glucuronate + Midazolam in the extracellular. Midazolam-glucuronide beta-glucuronidase  extracellular, encoded by 658086.3.4350_55.peg.
- H2O + Midazolam Glucuronide => D-glucuronate + Midazolam in the extracellular. Midazolam Glucuronide beta-glucuronidase  extracellular, encoded by 658086.3.4350_55.peg.
- H2O + Misonidazole Glucuronide => D-glucuronate + Misonidazole in the extracellular. Misonidazole Glucuronide beta-glucuronidase  extracellular, encoded by 658086.3.4350_55.peg.
- H2O + Morphine 3-Glucuronide => D-glucuronate + H+ + Morphine in the extracellular. Morphine 3-Glucuronide beta-glucuronidase  extracellular, encoded by 658086.3.4350_55.peg.
- H2O + Morphine 6-Glucuronide => D-glucuronate + H+ + Morphine in the extracellular. Morphine 6-Glucuronide beta-glucuronidase  extracellular, encoded by 658086.3.4350_55.peg.
- H2O + Metronidazole Beta-D-Glucuronide => D-glucuronate + Metronidazole in the extracellular. Metronidazole Beta-D-Glucuronide beta-glucuronidase  extracellular, encoded by 658086.3.4350_55.peg.
- H2O + Nisoldipine (M5) Glucuronide => D-glucuronate + H+ + Nisoldipine (M5) in the extracellular. Nisoldipine (M5) Glucuronide beta-glucuronidase  extracellular, encoded by 658086.3.4350_55.peg.
- H2O + H+ + Norverapamil Glucuronide => D-glucuronate + Norverapamil in the extracellular. Norverapamil Glucuronide beta-glucuronidase  extracellular, encoded by 658086.3.4350_55.peg.
- 3 H+ + 3 NADPH + Nitrazepam, Benzalin, Neozepam <=> 7-Amino Nitrozepam + 2 H2O + 3 NADP+ in the cytoplasm. Nitrazepam Microbiota nitroreduction, encoded by 658086.3.1802.peg or 658086.3.5911.peg.
- N-Hydroxylated Phenacetin Glucuronide + H2O => N-Hydroxylated Phenacetin + D-glucuronate in the extracellular. N-Hydroxylated Phenacetin Glucuronide beta-glucuronidase  extracellular, encoded by 658086.3.4350_55.peg.
- H2O + O-Desmethylepigalantamine Glucuronide => D-glucuronate + O-Desmethylepigalantamine in the extracellular. O-Desmethylepigalantamine Glucuronide beta-glucuronidase  extracellular, encoded by 658086.3.4350_55.peg.
- H2O + O-Desmethylgalantamine Glucuronide => D-glucuronate + O-Desmethylgalantamine in the extracellular. O-Desmethylgalantamine Glucuronide beta-glucuronidase  extracellular, encoded by 658086.3.4350_55.peg.
- H2O + Etravarine Monohydroxylated Glucuronide (M7) => D-glucuronate + H+ + Etravarine Monohydroxylated (M1, M2, M3) in the extracellular. Etravarine Monohydroxylated Glucuronide (M7) beta-glucuronidase  extracellular, encoded by 658086.3.4350_55.peg.
- H2O + Phenobarbital O-Glucuronide => D-glucuronate + P-Hydroxyphenobarbital in the extracellular. Phenobarbital O-Glucuronide beta-glucuronidase  extracellular, encoded by 658086.3.4350_55.peg.
- H2O + 3-(3-Hydroxyphenyl)Propionate Glucuronide => D-glucuronate + p-hydroxyphenylpropionic acid in the extracellular. 3-(3-hydroxyphenyl)propionate glucuronide beta-glucuronidase  extracellular, encoded by 658086.3.4350_55.peg.
- H2O + Phenacetin Glucuronide => N-Hydroxylated Phenacetin + D-glucuronate in the extracellular. Phenacetin Glucuronide beta-glucuronidase  extracellular, encoded by 658086.3.4350_55.peg.
- H2O + Probenecid Acyl Beta-D-Glucuronide => D-glucuronate + H+ + Probenecid in the extracellular. Probenecid Acyl Beta-D-Glucuronide beta-glucuronidase  extracellular, encoded by 658086.3.4350_55.peg.
- H2O + Prontosil Glucuronide => D-glucuronate + Prontosil in the extracellular. Prontosil Glucuronide beta-glucuronidase  extracellular, encoded by 658086.3.4350_55.peg.
- H2O + Propranolol Glucuronide => D-glucuronate + Propranolol in the extracellular. Propranolol Glucuronide beta-glucuronidase  extracellular, encoded by 658086.3.4350_55.peg.
- H2O + Paroxetine Mii Glucuronide => D-glucuronate + H+ + Paroxetine Mii in the extracellular. Paroxetine Mii Glucuronide beta-glucuronidase  extracellular, encoded by 658086.3.4350_55.peg.
- H2O + Paroxetine Mi Glucuronide => D-glucuronate + H+ + Paroxetine Mi in the extracellular. Paroxetine Mi Glucuronide beta-glucuronidase  extracellular, encoded by 658086.3.4350_55.peg.
- 2 H2O + pitavastatin-glucuronide => 2 D-glucuronate + 2 H+ + pitavastatin in the extracellular. pitavastatin-glucuronide beta-glucuronidase  extracellular, encoded by 658086.3.4350_55.peg.
- H2O + pravastatin glucuronide => D-glucuronate + pravastatin in the extracellular. pravastatin glucuronide beta-glucuronidase  extracellular, encoded by 658086.3.4350_55.peg.
- H2O + Lactam N-Glucuronide Of R406 => D-glucuronate + H+ + R406 in the extracellular. Lactam N-Glucuronide Of R406 beta-glucuronidase  extracellular, encoded by 658086.3.4350_55.peg.
- H2O + Glucuronide R529 => D-glucuronate + H+ + R529 in the extracellular. Glucuronide R529 beta-glucuronidase  extracellular, encoded by 658086.3.4350_55.peg.
- H2O + regorafenib-N-β-glucuronide => D-glucuronate + H+ + Regorafenib in the extracellular. Regorafenib-glucuronide beta-glucuronidase  extracellular, encoded by 658086.3.4350_55.peg.
- H2O + Repaglinide Acyl-Beta-D-Glucuronide => D-glucuronate + H+ + Repaglinide in the extracellular. Repaglinide Acyl-Beta-D-Glucuronide beta-glucuronidase  extracellular, encoded by 658086.3.4350_55.peg.
- H2O + SKF 104557 Carbamyl Glucuronide => CO2 + D-glucuronate + H+ + SKF 104557 (N-Despropyl Ropinirole) in the extracellular. SKF 104557 Carbamyl Glucuronide beta-glucuronidase  extracellular, encoded by 658086.3.4350_55.peg.
- H2O + SKF 96990 Glucuronide => D-glucuronate + SKF 96990 in the extracellular. SKF 96990 Glucuronide beta-glucuronidase  extracellular, encoded by 658086.3.4350_55.peg.
- H2O + SKF 89124 Glucuronide => D-glucuronate + Hydroxy Ropinirole in the extracellular. SKF 89124 Glucuronide beta-glucuronidase  extracellular, encoded by 658086.3.4350_55.peg.
- 2 H2O + rosuvastatin-glucuronide => 2 D-glucuronate + 2 H+ + rosuvastatin in the extracellular. rosuvastatin-glucuronide beta-glucuronidase  extracellular, encoded by 658086.3.4350_55.peg.
- H2O + SCH 488128 => Ezetimibe + D-glucuronate in the extracellular. SCH 488128 beta-glucuronidase  extracellular, encoded by 658086.3.4350_55.peg.
- H2O + SCH 57871 Glucuronide => D-glucuronate + SCH 57871 in the extracellular. SCH 57871 Glucuronide beta-glucuronidase  extracellular, encoded by 658086.3.4350_55.peg.
- H2O + Nw 1689 Acyl Glucuronide => D-glucuronate + H+ + Nw 1689 (N-Dealkylated Safinamide) in the extracellular. Nw 1689 Acyl Glucuronide beta-glucuronidase  extracellular, encoded by 658086.3.4350_55.peg.
- H2O + Sulfathiazole Glucuronide => D-glucuronate + Sulfathiazole in the extracellular. Sulfathiazole Glucuronide beta-glucuronidase  extracellular, encoded by 658086.3.4350_55.peg.
- H2O + simvastatin-acyl-glucuronide => D-glucuronate + H+ + simvastatin dihydroxy acid form in the extracellular. simvastatin-acyl-glucuronide beta-glucuronidase  extracellular, encoded by 658086.3.4350_55.peg.
- H2O + 2-Sulfamoylacetylphenol Glucuronide => D-glucuronate + H+ + 2-Sulfamoylacetylphenol in the extracellular. 2-Sulfamoylacetylphenol Glucuronide beta-glucuronidase  extracellular, encoded by 658086.3.4350_55.peg.
- H2O + SN38 glucuronide => D-glucuronate + H+ + SN-38 in the extracellular. SN38 glucuronide beta-glucuronidase  extracellular, encoded by 658086.3.4350_55.peg.
- H2O + Sulfinpyrazone Glucuronide => D-glucuronate + Sulfinpyrazone in the extracellular. Sulfinpyrazone Glucuronide beta-glucuronidase  extracellular, encoded by 658086.3.4350_55.peg.
- H2O + Sulfinpyrazone Sulfone Glucuronide => D-glucuronate + Sulfinpyrazone Sulfone in the extracellular. Sulfinpyrazone Sulfone Glucuronide beta-glucuronidase  extracellular, encoded by 658086.3.4350_55.peg.
- H2O + Sitagliptin M3 (Ether Glucuronide Conjugate Of A Hydroxylated Derivative) => D-glucuronate + Sitagliptin in the extracellular. Sitagliptin M3 (Ether Glucuronide Conjugate Of A Hydroxylated Derivative) beta-glucuronidase  extracellular, encoded by 658086.3.4350_55.peg.
- H2O + H+ + Sitagliptin M4 (N-Carbomyl Glucuronide Conjugate) => CO2 + D-glucuronate + Sitagliptin in the extracellular. Sitagliptin M4 (N-Carbomyl Glucuronide Conjugate) beta-glucuronidase  extracellular, encoded by 658086.3.4350_55.peg.
- S-4-Hydroxywarfarin Glucuronate + H2O => S-4-Hydroxywarfarin + D-glucuronate + 2 H+ in the extracellular. S-4-Hydroxywarfarin Glucuronate beta-glucuronidase  extracellular, encoded by 658086.3.4350_55.peg.
- S-6-Hydroxywarfarin Glucuronate + H2O => S-6-Hydroxywarfarin + D-glucuronate + 2 H+ in the extracellular. S-6-Hydroxywarfarin Glucuronate beta-glucuronidase  extracellular, encoded by 658086.3.4350_55.peg.
- H2O + N-(2-Methyl-3-Chlorophenyl)-Anthranilic Acid => D-glucuronate + H+ + Tolfenamic Acid in the extracellular. N-(2-Methyl-3-Chlorophenyl)-Anthranilic Acid beta-glucuronidase  extracellular, encoded by 658086.3.4350_55.peg.
- H2O + Troglitazone Glucuronide => D-glucuronate + Troglitazone in the extracellular. Troglitazone Glucuronide beta-glucuronidase  extracellular, encoded by 658086.3.4350_55.peg.
- H2O + N-(2-Hydroxymethyl-3-Chlorophenyl)-Anthranilic Acid => D-glucuronate + H+ + Tolfenamic Acid 2 in the extracellular. N-(2-Hydroxymethyl-3-Chlorophenyl)-Anthranilic Acid beta-glucuronidase  extracellular, encoded by 658086.3.4350_55.peg.
- H2O + N-(2-Hydroxymethyl-3-Chloro-4-Hydroxyphenyl)-Anthranilic Acid => D-glucuronate + H+ + Tolfenamic Acid 2A in the extracellular. N-(2-Hydroxymethyl-3-Chloro-4-Hydroxyphenyl)-Anthranilic Acid beta-glucuronidase  extracellular, encoded by 658086.3.4350_55.peg.
- H2O + N-(2-Formyl-3-Chlorophenyl) Anthranilic Acid => D-glucuronate + H+ + Tolfenamic Acid 3 in the extracellular. N-(2-Formyl-3-Chlorophenyl) Anthranilic Acid beta-glucuronidase  extracellular, encoded by 658086.3.4350_55.peg.
- H2O + Tolfenamic Acid M4A => D-glucuronate + H+ + Tolfenamic Acid 1A in the extracellular. Tolfenamic Acid M4A beta-glucuronidase  extracellular, encoded by 658086.3.4350_55.peg.
- H2O + N-(2-Methyl-3- Chloro-4-Hydroxyphenyl)-Anthranilic Acid => D-glucuronate + H+ + Tolfenamic Acid 1A in the extracellular. N-(2-Methyl-3- Chloro-4-Hydroxyphenyl)-Anthranilic Acid beta-glucuronidase  extracellular, encoded by 658086.3.4350_55.peg.
- H2O + Tolfenamic Acid M5A => D-glucuronate + Tolfenamic Acid 1B in the extracellular. Tolfenamic Acid M5A beta-glucuronidase  extracellular, encoded by 658086.3.4350_55.peg.
- H2O + Tolfenamic Acid M5B => D-glucuronate + N-(2-Methyl-3-Chloro-5-Hydroxyphenyl)-Anthranilic Acid in the extracellular. Tolfenamic Acid M5B beta-glucuronidase  extracellular, encoded by 658086.3.4350_55.peg.
- H2O + N-(2-Methyl-3-Chloro-5-Hydroxyphenyl)-Anthranilic Acid => D-glucuronate + H+ + Tolfenamic Acid 1B in the extracellular. N-(2-Methyl-3-Chloro-5-Hydroxyphenyl)-Anthranilic Acid beta-glucuronidase  extracellular, encoded by 658086.3.4350_55.peg.
- H2O + N-(2-Carboxy-3-Chlorophenyl)-Anthranilic Acid => D-glucuronate + H+ + Tolfenamic Acid 4 in the extracellular. N-(2-Carboxy-3-Chlorophenyl)-Anthranilic Acid beta-glucuronidase  extracellular, encoded by 658086.3.4350_55.peg.
- H2O + N-(2-Methyl-3-Chloro-4-Metoxyphenyl)-Anthranilic Acid => D-glucuronate + H+ + Tolfenamic Acid 1X in the extracellular. N-(2-Methyl-3-Chloro-4-Metoxyphenyl)-Anthranilic Acid beta-glucuronidase  extracellular, encoded by 658086.3.4350_55.peg.
- H2O + Telmisartan Glucuronide => D-glucuronate + H+ + Telmisartan in the extracellular. Telmisartan Glucuronide beta-glucuronidase  extracellular, encoded by 658086.3.4350_55.peg.
- H2O + Tolcapone N-Acetyl Amino Glucuronide => D-glucuronate + Tolcapone N-Acetyl Amino Metabolite in the extracellular. Tolcapone N-Acetyl Amino Glucuronide beta-glucuronidase  extracellular, encoded by 658086.3.4350_55.peg.
- H2O + Tolcapone Amine Glucuronide => D-glucuronate + Tolcapone Amine Derivative in the extracellular. Tolcapone Amine Glucuronide beta-glucuronidase  extracellular, encoded by 658086.3.4350_55.peg.
- H2O + Tolcapone 3-Beta-D-Glucuronide => D-glucuronate + Tolcapone in the extracellular. Tolcapone 3-Beta-D-Glucuronide beta-glucuronidase  extracellular, encoded by 658086.3.4350_55.peg.
- H2O + Tempol 1-O-Glucuronide And 4-O-Glucoside => D-glucuronate + H+ + Tempol 4-O-Glucoside in the extracellular. Tempol 1-O-Glucuronide And 4-O-Glucoside beta-glucuronidase  extracellular, encoded by 658086.3.4350_55.peg.
- H2O + Tempol 4-O-Glucuronide => D-glucuronate + H+ + Tempol Hydroxylamine in the extracellular. Tempol 4-O-Glucuronide beta-glucuronidase  extracellular, encoded by 658086.3.4350_55.peg.
- H2O + thiomethyl-sulphoxide-acetaminophen-glucuronide => D-glucuronate + thiomethyl-sulphoxide-conjugate-acetaminophen in the extracellular. thiomethyl-sulphoxide-acetaminophen-glucuronide beta-glucuronidase  extracellular, encoded by 658086.3.4350_55.peg.
- 2 S-Adenosyl-L-homocysteine [cytoplasm] + Eltrombopag M3 (Glucuronide Conjugate) [extracellular] + 4 H+ [cytoplasm] + 2 NADH [cytoplasm] => 2 S-Adenosyl-L-methionine [cytoplasm] + D-glucuronate [extracellular] + 2 NAD+ [cytoplasm] + Sb-611855 (Intermediate Of M3) [extracellular]. Eltrombopag M3 (Glucuronide Conjugate) beta-glucuronidase  extracellular, encoded by 658086.3.4350_55.peg.
- S-Adenosyl-L-methionine [cytoplasm] + glucuronide-conjugate of 3-methoxy-acetaminophen [extracellular] + H2O [extracellular] => 3-methoxy-acetaminophen [extracellular] + S-Adenosyl-L-homocysteine [cytoplasm] + D-glucuronate [extracellular] + H+ [extracellular]. glucuronide-conjugate of 3-methoxy-acetaminophen beta-glucuronidase  extracellular, encoded by 658086.3.4350_55.peg.

Subsystem: Drug metabolism